Pathway: Metabolic pathways - Calothrix sp. NIES-3974 (part 5 of 6)
KEGG pathway cals01100
Organism: Calothrix sp. NIES-3974 (Prokaryotes > Bacteria > Cyanobacteriota > Calothrix)
Derived from the reference map by orthology, which does not show that the pathway is active here.

[Further reactions]
* (2E)-Octadecenoyl-[acp] <=> Octadecanoyl-[acyl-carrier protein]. (2E)-Octadecenoyl-[acp] + NADH + H+ <=> Octadecanoyl-[acyl-carrier protein] + NAD+ (R07765, EC 1.3.1.9). Catalysed by enoyl-[acyl-carrier protein] reductase I: NIES3974_07620.
* Octanoic acid <=> [Lipoyl-carrier protein E2]-N6-octanoyl-L-lysine. ATP + Octanoic acid + Lipoyl-carrier protein E2 <=> [Lipoyl-carrier protein E2]-N6-octanoyl-L-lysine + AMP + Diphosphate (R12429, EC 6.3.1.20). Catalysed by lipoate---protein ligase: NIES3974_37720.
* Retinol <=> Retinal. Retinol + NAD+ <=> Retinal + NADH + H+ (R02124, EC 1.1.1.1). Catalysed by S-(hydroxymethyl)glutathione dehydrogenase / alcohol dehydrogenase: NIES3974_04890.
* Zeaxanthin <=> Adonixanthin. Zeaxanthin + 2 Reduced acceptor + 2 Oxygen <=> Adonixanthin + 2 Acceptor + 3 H2O (R07571, EC 1.14.99.64). Catalysed by beta-carotene/zeaxanthin 4-ketolase: NIES3974_44280.
* Adonixanthin <=> Astaxanthin. Adonixanthin + 2 Reduced acceptor + 2 Oxygen <=> Astaxanthin + 2 Acceptor + 3 H2O (R07573, EC 1.14.99.64). Catalysed by beta-carotene/zeaxanthin 4-ketolase: NIES3974_44280.
* beta-Carotene <=> Echinenone (R12179). Catalysed by beta-carotene ketolase (CrtO type): NIES3974_43460.
* Echinenone <=> Canthaxanthin (R12180). Catalysed by beta-carotene ketolase (CrtO type): NIES3974_43460.
* CoA <=> Acyl-carrier protein. CoA + Apo-[acyl-carrier protein] <=> Adenosine 3',5'-bisphosphate + Acyl-carrier protein (R01625, EC 2.7.8.7, 2.7.8.-). Catalysed by holo-[acyl-carrier protein] synthase: NIES3974_35290; 4'-phosphopantetheinyl transferase: NIES3974_05890.
* 3-Oxopropanoate <=> beta-Alanine. beta-Alanine + 2-Oxoglutarate <=> 3-Oxopropanoate + L-Glutamate (R00908, EC 2.6.1.19). Catalysed by 4-aminobutyrate aminotransferase: NIES3974_24600.
* 2,5-Dichloro-4-oxohex-2-enedioate <=> 2,5-Dichloro-carboxymethylenebut-2-en-4-olide. 2,5-Dichloro-carboxymethylenebut-2-en-4-olide + H2O <=> 2,5-Dichloro-4-oxohex-2-enedioate (R06835, EC 3.1.1.45). Catalysed by carboxymethylenebutenolidase: NIES3974_48520.
* Fumarate <=> L-Aspartate. L-Aspartate <=> Fumarate + Ammonia (R00490, EC 4.3.1.1). Catalysed by aspartate ammonia-lyase: aspA (NIES3974_08770).
* L-Glutamate <=> L-Glutamine. L-Glutamine + H2O <=> L-Glutamate + Ammonia (R00256, EC 3.5.1.2, 6.3.5.5). Catalysed by glutaminase: NIES3974_27150; carbamoyl-phosphate synthase large subunit: carB; carbamoyl-phosphate synthase small subunit: NIES3974_31050; phosphoribosylformylglycinamidine synthase subunit PurQ / glutaminase: NIES3974_24480.
* L-Glutamate <=> D-Glutamate (R00260, EC 5.1.1.3). Catalysed by glutamate racemase: NIES3974_12590.
* L-Glutamate <=> (S)-1-Pyrroline-5-carboxylate. (S)-1-Pyrroline-5-carboxylate + NAD+ + 2 H2O <=> L-Glutamate + NADH + H+ (R00707, EC 1.2.1.88). Catalysed by RHH-type transcriptional regulator, proline utilization regulon repressor / proline dehydrogenase / delta 1-pyrroline-5-carboxylate dehydrogenase: NIES3974_47540.
* 2-Oxoglutarate <=> L-Glutamate. L-Glutamate + NAD+ + H2O <=> 2-Oxoglutarate + Ammonia + NADH + H+ (R00243, EC 1.4.1.3). Catalysed by glutamate dehydrogenase (NAD(P)+): NIES3974_39900.
* (4R)-4-Hydroxy-2-oxoglutarate <=> L-erythro-4-Hydroxyglutamate. L-erythro-4-Hydroxyglutamate + 2-Oxoglutarate <=> (4R)-4-Hydroxy-2-oxoglutarate + L-Glutamate (R05052, EC 2.6.1.1). Catalysed by aspartate aminotransferase: NIES3974_21690.
* L-erythro-4-Hydroxyglutamate <=> L-1-Pyrroline-3-hydroxy-5-carboxylate. L-1-Pyrroline-3-hydroxy-5-carboxylate + NAD+ + 2 H2O <=> L-erythro-4-Hydroxyglutamate + NADH + H+ (R04444, EC 1.2.1.88). Catalysed by RHH-type transcriptional regulator, proline utilization regulon repressor / proline dehydrogenase / delta 1-pyrroline-5-carboxylate dehydrogenase: NIES3974_47540.
* L-erythro-4-Hydroxyglutamate <=> L-1-Pyrroline-3-hydroxy-5-carboxylate. L-1-Pyrroline-3-hydroxy-5-carboxylate + NADP+ + 2 H2O <=> L-erythro-4-Hydroxyglutamate + NADPH + H+ (R04445, EC 1.2.1.88). Catalysed by RHH-type transcriptional regulator, proline utilization regulon repressor / proline dehydrogenase / delta 1-pyrroline-5-carboxylate dehydrogenase: NIES3974_47540.
* L-erythro-4-Hydroxyglutamate <=> L-4-Hydroxyglutamate semialdehyde. L-erythro-4-Hydroxyglutamate + NADH + H+ <=> L-4-Hydroxyglutamate semialdehyde + NAD+ + H2O (R05051, EC 1.2.1.88). Catalysed by RHH-type transcriptional regulator, proline utilization regulon repressor / proline dehydrogenase / delta 1-pyrroline-5-carboxylate dehydrogenase: NIES3974_47540.
* Glyoxylate <=> Glycolate. Glycolate + Acceptor <=> Glyoxylate + Reduced acceptor (R00476, EC 1.1.99.14). Catalysed by glycolate dehydrogenase FAD-linked subunit: NIES3974_07600; glycolate dehydrogenase FAD-binding subunit: NIES3974_21820; glycolate dehydrogenase iron-sulfur subunit: NIES3974_09010.
* L-Serine + Glyoxylate <=> Glycine + Hydroxypyruvate. L-Serine + Pyruvate <=> Hydroxypyruvate + L-Alanine (R00585, EC 2.6.1.51). Catalysed by alanine-glyoxylate transaminase / serine-glyoxylate transaminase / serine-pyruvate transaminase: NIES3974_44000.
* Acetate <=> Acetyl adenylate. ATP + Acetate <=> Diphosphate + Acetyl adenylate (R00316, EC 6.2.1.1). Catalysed by acetyl-CoA synthetase: NIES3974_16440.
* Acetyl adenylate <=> Acetyl-CoA. Acetyl adenylate + CoA <=> AMP + Acetyl-CoA (R00236, EC 6.2.1.1). Catalysed by acetyl-CoA synthetase: NIES3974_16440.
* Acetaldehyde <=> Acetate. Acetaldehyde + NAD+ + H2O <=> Acetate + NADH + H+ (R00710, EC 1.2.1.3). Catalysed by aldehyde dehydrogenase (NAD+): NIES3974_48330.
* Pyruvate <=> Acetyl-CoA. Acetyl-CoA + Formate <=> CoA + Pyruvate (R00212, EC 2.3.1.54). Catalysed by formate C-acetyltransferase: NIES3974_16000.
* Pyruvate <=> (R)-Lactate. (R)-Lactate + NAD+ <=> Pyruvate + NADH + H+ (R00704, EC 1.1.1.28). Catalysed by D-lactate dehydrogenase: NIES3974_05580.
* L-Cysteate <=> 3-Sulfopyruvate. L-Cysteate + 2-Oxoglutarate <=> 3-Sulfopyruvate + L-Glutamate (R02433, EC 2.6.1.1). Catalysed by aspartate aminotransferase: NIES3974_21690.
* D-Alanine <=> D-Alanyl-D-alanine. ATP + 2 D-Alanine <=> ADP + Orthophosphate + D-Alanyl-D-alanine (R01150, EC 6.3.2.4). Catalysed by D-alanine-D-alanine ligase: NIES3974_02530, NIES3974_02960.
* Pyruvate <=> Mercaptopyruvate. Mercaptopyruvate + Thioredoxin <=> Hydrogen sulfide + Pyruvate + Thioredoxin disulfide (R03105, EC 2.8.1.2). Catalysed by thiosulfate/3-mercaptopyruvate sulfurtransferase: NIES3974_23370.
* 3-Sulfinylpyruvate <=> 3-Sulfino-L-alanine. 3-Sulfino-L-alanine + 2-Oxoglutarate <=> 3-Sulfinylpyruvate + L-Glutamate (R02619, EC 2.6.1.1). Catalysed by aspartate aminotransferase: NIES3974_21690.
* L-Cysteine + [Enzyme]-cysteine <=> [Enzyme]-S-sulfanylcysteine. [Enzyme]-cysteine + L-Cysteine <=> [Enzyme]-S-sulfanylcysteine + L-Alanine (R07460, EC 2.8.1.7). Catalysed by cysteine desulfurase: NIES3974_26570, NIES3974_28230, nifS (NIES3974_31930).
* Mercaptopyruvate <=> L-Cysteine. L-Cysteine + 2-Oxoglutarate <=> Mercaptopyruvate + Glutamate (R00896, EC 2.6.1.1). Catalysed by aspartate aminotransferase: NIES3974_21690.
* Phosphoenolpyruvate <=> Pyruvate. Nucleoside triphosphate + Pyruvate <=> NDP + Phosphoenolpyruvate (R02320, EC 2.7.1.40). Catalysed by pyruvate kinase: NIES3974_07350, NIES3974_15110.
* Oxaloacetate <=> L-Aspartate. L-Aspartate + H2O + Oxygen <=> Oxaloacetate + Ammonia + Hydrogen peroxide (R00357, EC 1.4.3.16). Catalysed by L-aspartate oxidase: NIES3974_01140.
* 2-Oxoglutarate <=> Succinyl-CoA. 2-Oxoglutarate + CoA + NAD+ <=> Succinyl-CoA + CO2 + NADH + H+ (R08549, EC 1.2.1.105). Catalysed by dihydrolipoyl dehydrogenase: NIES3974_47060.
* D-Glutamate <=> D-Glutamine. D-Glutamine + H2O <=> D-Glutamate + Ammonia (R01579, EC 3.5.1.2). Catalysed by glutaminase: NIES3974_27150; phosphoribosylformylglycinamidine synthase subunit PurQ / glutaminase: NIES3974_24480.
* (S)-3-Hydroxyisobutyrate <=> (S)-Methylmalonate semialdehyde. (S)-3-Hydroxyisobutyrate + NAD+ <=> (S)-Methylmalonate semialdehyde + NADH + H+ (R05066, EC 1.1.1.31). Catalysed by 3-hydroxyisobutyrate dehydrogenase: NIES3974_09120.
* (S)-Methylmalonate semialdehyde <=> Methylmalonate. (S)-Methylmalonate semialdehyde + NAD+ + H2O <=> Methylmalonate + NADH + H+ (R03869, EC 1.2.1.3). Catalysed by aldehyde dehydrogenase (NAD+): NIES3974_48330.
* Phenylpyruvate <=> 2-Hydroxyphenylacetate. Phenylpyruvate + Oxygen <=> 2-Hydroxyphenylacetate + CO2 (R01372, EC 1.13.11.27). Catalysed by 4-hydroxyphenylpyruvate dioxygenase: NIES3974_39420.
* 2-Phenylacetamide <=> Phenylacetic acid. 2-Phenylacetamide + H2O <=> Phenylacetic acid + Ammonia (R02540, EC 3.5.1.4). Catalysed by amidase: NIES3974_21660.
* Itaconate <=> Itaconyl-CoA. ATP + Itaconate + CoA <=> ADP + Orthophosphate + Itaconyl-CoA (R02404, EC 6.2.1.5). Catalysed by succinyl-CoA synthetase alpha subunit: NIES3974_21640; succinyl-CoA synthetase beta subunit: NIES3974_21630.
* D-Fructose 6-phosphate <=> D-Fructose 1,6-bisphosphate. Diphosphate + D-Fructose 6-phosphate <=> Orthophosphate + D-Fructose 1,6-bisphosphate (R00764, EC 2.7.1.90). Catalysed by ATP-dependent phosphofructokinase / diphosphate-dependent phosphofructokinase: NIES3974_05450.
* D-Ribulose 5-phosphate <=> D-Ribulose. ATP + D-Ribulose <=> ADP + D-Ribulose 5-phosphate (R01526, EC 2.7.1.47). Catalysed by D-ribulokinase: NIES3974_35710.
* GTP <=> Guanosine 3'-diphosphate 5'-triphosphate. ATP + GTP <=> AMP + Guanosine 3'-diphosphate 5'-triphosphate (R00429, EC 2.7.6.5). Catalysed by GTP diphosphokinase / guanosine-3',5'-bis(diphosphate) 3'-diphosphatase: NIES3974_36190.
* Guanosine 3'-diphosphate 5'-triphosphate <=> Guanosine 3',5'-bis(diphosphate). Guanosine 3'-diphosphate 5'-triphosphate + H2O <=> Guanosine 3',5'-bis(diphosphate) + Orthophosphate (R03409, EC 3.6.1.11, 3.6.1.40). Catalysed by exopolyphosphatase / guanosine-5'-triphosphate,3'-diphosphate pyrophosphatase: NIES3974_00040.
* Guanosine 3',5'-bis(diphosphate) <=> GDP. Guanosine 3',5'-bis(diphosphate) + H2O <=> GDP + Diphosphate (R00336, EC 3.1.7.2). Catalysed by GTP diphosphokinase / guanosine-3',5'-bis(diphosphate) 3'-diphosphatase: NIES3974_36190.
* GDP <=> GTP. GTP + Pyruvate <=> GDP + Phosphoenolpyruvate (R00430, EC 2.7.1.40). Catalysed by pyruvate kinase: NIES3974_07350, NIES3974_15110.
* GTP <=> 3',5'-Cyclic GMP. GTP <=> 3',5'-Cyclic GMP + Diphosphate (R00434, EC 4.6.1.1). Catalysed by adenylate cyclase: NIES3974_16990, NIES3974_20750, NIES3974_39090.
* Xanthosine 5'-phosphate <=> Xanthosine. Xanthosine 5'-phosphate + H2O <=> Xanthosine + Orthophosphate (R02719, EC 3.1.3.5). Catalysed by 5'/3'-nucleotidase: NIES3974_29540, NIES3974_43980; 5'-nucleotidase / UDP-sugar diphosphatase: NIES3974_23410.
* GTP <=> dGTP. dGTP + Thioredoxin disulfide + H2O <=> GTP + Thioredoxin (R02020, EC 1.17.4.2). Catalysed by ribonucleotide reductase, class II: NIES3974_30850.
* dGTP <=> dGMP. dGTP + H2O <=> dGMP + Diphosphate (R01855, EC 3.6.1.-). Catalysed by XTP/dITP diphosphohydrolase: NIES3974_45230.
* dGTP <=> Deoxyguanosine. dGTP + H2O <=> Deoxyguanosine + Triphosphate (R01856, EC 3.1.5.1). Catalysed by dGTPase: NIES3974_05900.
* Deoxyguanosine <=> dGMP. dGMP + H2O <=> Deoxyguanosine + Orthophosphate (R01968, EC 3.1.3.5). Catalysed by 5'/3'-nucleotidase: NIES3974_29540, NIES3974_43980; 5'-nucleotidase / UDP-sugar diphosphatase: NIES3974_23410.
* Tetrahydrofolate <=> 10-Formyltetrahydrofolate. 10-Formyltetrahydrofolate + H2O <=> Formate + Tetrahydrofolate (R00944, EC 3.5.1.10). Catalysed by formyltetrahydrofolate deformylase: NIES3974_02630.
* Folinic acid <=> 5,10-Methenyltetrahydrofolate. ATP + Folinic acid + H+ <=> ADP + Orthophosphate + 5,10-Methenyltetrahydrofolate (R02301, EC 6.3.3.2). Catalysed by 5-formyltetrahydrofolate cyclo-ligase: NIES3974_23360.
* Tetrahydrofolate <=> 10-Formyltetrahydrofolate. L-Methionyl-tRNA + 10-Formyltetrahydrofolate <=> Tetrahydrofolate + N-Formylmethionyl-tRNA (R03940, EC 2.1.2.9). Catalysed by methionyl-tRNA formyltransferase: NIES3974_36230.
* Tetrahydrofolate <=> 5,10-Methenyltetrahydrofolate. 5'-Phosphoribosylglycinamide + 5,10-Methenyltetrahydrofolate + H2O <=> 5'-Phosphoribosyl-N-formylglycinamide + Tetrahydrofolate (R04326, EC 2.1.2.2). Catalysed by phosphoribosylglycinamide formyltransferase 1: NIES3974_01190.
* L-Methionine <=> Methanethiol. O-Acetyl-L-homoserine + Methanethiol <=> L-Methionine + Acetate (R00651, EC 2.5.1.49). Catalysed by O-acetylhomoserine (thiol)-lyase: NIES3974_14980.
* Thiosulfate <=> Sulfite. Thiosulfate + Cyanide ion <=> Sulfite + Thiocyanate (R01931, EC 2.8.1.1). Catalysed by thiosulfate/3-mercaptopyruvate sulfurtransferase: NIES3974_23370.
* Sulfate <=> Adenylyl sulfate. ADP + Sulfate <=> Orthophosphate + Adenylyl sulfate (R00530, EC 2.7.7.5). Catalysed by sulfate adenylyltransferase (ADP) / ATP adenylyltransferase: NIES3974_14840.
* Adenylyl sulfate <=> P1,P4-Bis(5'-adenosyl)tetraphosphate. Adenylyl sulfate + ATP <=> Sulfate + P1,P4-Bis(5'-adenosyl)tetraphosphate (R01618, EC 2.7.7.53). Catalysed by sulfate adenylyltransferase (ADP) / ATP adenylyltransferase: NIES3974_14840.
* Adenosine <=> Adenine. Adenosine + Orthophosphate <=> Adenine + alpha-D-Ribose 1-phosphate (R01561, EC 2.4.2.1). Catalysed by purine-nucleoside/S-methyl-5'-thioadenosine phosphorylase / adenosine deaminase: NIES3974_29220.
* AMP <=> Adenine. AMP + Diphosphate <=> Adenine + 5-Phospho-alpha-D-ribose 1-diphosphate (R00190, EC 2.4.2.7). Catalysed by adenine phosphoribosyltransferase: NIES3974_19300.
* P1,P4-Bis(5'-adenosyl)tetraphosphate <=> ADP. ADP + ATP <=> Orthophosphate + P1,P4-Bis(5'-adenosyl)tetraphosphate (R00126, EC 2.7.7.53). Catalysed by sulfate adenylyltransferase (ADP) / ATP adenylyltransferase: NIES3974_14840.
* ATP <=> 3',5'-Cyclic AMP. ATP <=> 3',5'-Cyclic AMP + Diphosphate (R00089, EC 4.6.1.1). Catalysed by adenylate cyclase: NIES3974_16990, NIES3974_20750, NIES3974_39090.
* 3',5'-Cyclic AMP <=> AMP. 3',5'-Cyclic AMP + H2O <=> AMP (R00191, EC 3.1.4.53). Catalysed by 3',5'-cyclic-AMP phosphodiesterase: NIES3974_39850.
* ATP <=> dATP. dATP + Thioredoxin disulfide + H2O <=> ATP + Thioredoxin (R02014, EC 1.17.4.2). Catalysed by ribonucleotide reductase, class II: NIES3974_30850.
* dATP <=> dADP. dATP + Pyruvate <=> dADP + Phosphoenolpyruvate (R01138, EC 2.7.1.40). Catalysed by pyruvate kinase: NIES3974_07350, NIES3974_15110.
* dADP <=> dAMP. ATP + dAMP <=> ADP + dADP (R01547, EC 2.7.4.3). Catalysed by adenylate kinase: NIES3974_06310, NIES3974_16350.
* dAMP <=> Deoxyadenosine. dAMP + H2O <=> Deoxyadenosine + Orthophosphate (R02088, EC 3.1.3.5). Catalysed by 5'/3'-nucleotidase: NIES3974_29540, NIES3974_43980; 5'-nucleotidase / UDP-sugar diphosphatase: NIES3974_23410.
* Deoxyadenosine <=> Deoxyinosine. Deoxyadenosine + H2O <=> Deoxyinosine + Ammonia (R02556, EC 3.5.4.4). Catalysed by adenosine deaminase: NIES3974_25490.
* Cob(I)yrinate a,c diamide <=> Adenosyl cobyrinate a,c diamide. Cob(I)yrinate a,c diamide + ATP <=> Adenosyl cobyrinate a,c diamide + Triphosphate (R05220, EC 2.5.1.17). Catalysed by cob(I)alamin adenosyltransferase: NIES3974_16340; cob(I)alamin adenosyltransferase: NIES3974_18700, NIES3974_43220.
* Phytyl diphosphate <=> Geranylgeranyl diphosphate. Geranylgeranyl diphosphate + 3 H+ + 3 NADPH <=> Phytyl diphosphate + 3 NADP+ (R02063, EC 1.3.1.83). Catalysed by geranylgeranyl diphosphate/geranylgeranyl-bacteriochlorophyllide a reductase: NIES3974_17590.
* 1-(5'-Phosphoribosyl)-5-amino-4-imidazolecarboxamide <=> 5-Amino-4-imidazolecarboxyamide. 1-(5'-Phosphoribosyl)-5-amino-4-imidazolecarboxamide + Diphosphate <=> 5-Amino-4-imidazolecarboxyamide + 5-Phospho-alpha-D-ribose 1-diphosphate (R04378, EC 2.4.2.7). Catalysed by adenine phosphoribosyltransferase: NIES3974_19300.
* Dimethylallyl diphosphate <=> tRNA containing 6-isopentenyladenosine. Dimethylallyl diphosphate + tRNA adenine <=> Diphosphate + tRNA containing 6-isopentenyladenosine (R01122, EC 2.5.1.75). Catalysed by tRNA dimethylallyltransferase: miaA (NIES3974_07790).
* 2-Oxobutanoate <=> Propanoyl-CoA. 2-Oxobutanoate + CoA <=> Propanoyl-CoA + Formate (R06987, EC 2.3.1.54). Catalysed by formate C-acetyltransferase: NIES3974_16000.
* D-Fructose <=> D-Fructose 6-phosphate. ATP + D-Fructose <=> ADP + D-Fructose 6-phosphate (R00760, EC 2.7.1.4). Catalysed by fructokinase: NIES3974_21230.
* D-Fructose 1-phosphate <=> Glycerone phosphate. D-Fructose 1-phosphate <=> Glycerone phosphate + D-Glyceraldehyde (R02568, EC 4.1.2.13). Catalysed by fructose-bisphosphate aldolase, class II: fda; fructose-bisphosphate aldolase, class I: NIES3974_05850.
* beta-D-Glucose <=> beta-D-Glucose 6-phosphate. ATP + beta-D-Glucose <=> ADP + beta-D-Glucose 6-phosphate (R01600, EC 2.7.1.2). Catalysed by glucokinase: NIES3974_12790; glucokinase: NIES3974_21910.
* beta-D-Glucose <=> beta-D-Glucose 6-phosphate. Polyphosphate + beta-D-Glucose <=> Polyphosphate + beta-D-Glucose 6-phosphate (R02187, EC 2.7.1.63). Catalysed by polyphosphate glucokinase: NIES3974_12630.
* CTP <=> CMP. CTP + H2O <=> CMP + Diphosphate (R00515, EC 3.6.1.-). Catalysed by nucleoside triphosphate pyrophosphatase: maf (NIES3974_38110).
* CMP <=> Cytidine. CMP + H2O <=> Cytidine + Orthophosphate (R00511, EC 3.1.3.5). Catalysed by 5'/3'-nucleotidase: NIES3974_29540, NIES3974_43980; 5'-nucleotidase / UDP-sugar diphosphatase: NIES3974_23410.
* Uracil <=> Cytosine. Cytosine + H2O <=> Uracil + Ammonia (R00974, EC 3.5.4.1). Catalysed by cytosine/creatinine deaminase: NIES3974_19660.
* CDP <=> CMP. ATP + CMP <=> ADP + CDP (R00512, EC 2.7.4.25). Catalysed by pantoate ligase / CMP/dCMP kinase: panC.
* CTP <=> dCTP. dCTP + Thioredoxin disulfide + H2O <=> CTP + Thioredoxin (R02022, EC 1.17.4.2). Catalysed by ribonucleotide reductase, class II: NIES3974_30850.
* dCTP <=> dUTP. dCTP + H2O <=> dUTP + Ammonia (R02325, EC 3.5.4.13). Catalysed by dCTP deaminase: NIES3974_23220.
* dUTP <=> UTP. dUTP + Thioredoxin disulfide + H2O <=> UTP + Thioredoxin (R02023, EC 1.17.4.2). Catalysed by ribonucleotide reductase, class II: NIES3974_30850.
* dUDP <=> dUMP. ATP + dUMP <=> ADP + dUDP (R02098, EC 2.7.4.9). Catalysed by dTMP kinase: NIES3974_35700.
* L-Serine <=> 5,10-Methylenetetrahydromethanopterin. L-Serine + 5,6,7,8-Tetrahydromethanopterin <=> 5,10-Methylenetetrahydromethanopterin + Glycine + H2O (R09099, EC 2.1.2.1). Catalysed by glycine hydroxymethyltransferase: NIES3974_14610.
* N-Acetyl-D-glucosamine <=> N-Acetyl-D-mannosamine (R01207, EC 5.1.3.8). Catalysed by N-acylglucosamine 2-epimerase: NIES3974_40030.
* Chitobiose <=> N-Acetyl-D-glucosamine. Chitobiose + H2O <=> 2 N-Acetyl-D-glucosamine (R00022, EC 3.2.1.52). Catalysed by beta-N-acetylhexosaminidase: NIES3974_22200.
* Uroporphyrinogen I <=> Coproporphyrinogen I. Uroporphyrinogen I <=> Coproporphyrinogen I + 4 CO2 (R04972, EC 4.1.1.37). Catalysed by uroporphyrinogen decarboxylase: hemE.
* Protoporphyrin <=> Magnesium protoporphyrin. ATP + Protoporphyrin + Magnesium cation + H2O <=> ADP + Orthophosphate + Magnesium protoporphyrin + 2 H+ (R03877, EC 6.6.1.1). Catalysed by magnesium chelatase subunit H: NIES3974_08040, NIES3974_43500; magnesium chelatase subunit D: chlD (NIES3974_18540); magnesium chelatase subunit I: NIES3974_37270.
* Magnesium protoporphyrin <=> Magnesium protoporphyrin monomethyl ester. S-Adenosyl-L-methionine + Magnesium protoporphyrin <=> S-Adenosyl-L-homocysteine + Magnesium protoporphyrin monomethyl ester (R04237, EC 2.1.1.11). Catalysed by magnesium-protoporphyrin O-methyltransferase: NIES3974_10870.
* Links NADPH + Magnesium protoporphyrin monomethyl ester and NADP+ + Divinylprotochlorophyllide. Magnesium protoporphyrin monomethyl ester + 3 NADPH + 3 H+ + 3 Oxygen <=> Divinylprotochlorophyllide + 3 NADP+ + 5 H2O (R10068, EC 1.14.13.81). Catalysed by magnesium-protoporphyrin IX monomethyl ester (oxidative) cyclase: NIES3974_23050, NIES3974_47770.
* Protochlorophyllide <=> Chlorophyllide. Chlorophyllide + NADP+ <=> Protochlorophyllide + NADPH + H+ (R03845, EC 1.3.1.33). Catalysed by protochlorophyllide reductase: por (NIES3974_16250).
* Chlorophyllide <=> Chlorophyll a. Chlorophyllide + Phytyl diphosphate <=> Chlorophyll a + Diphosphate (R06284, EC 2.5.1.62). Catalysed by chlorophyll/bacteriochlorophyll a synthase: NIES3974_21470.
* Protochlorophyllide <=> Chlorophyllide. Chlorophyllide + Oxidized ferredoxin + 2 ADP + 2 Orthophosphate <=> Protochlorophyllide + Reduced ferredoxin + 2 ATP + 2 H2O (R06282, EC 1.3.7.7). Catalysed by light-independent protochlorophyllide reductase subunit L: chlL (NIES3974_48200); light-independent protochlorophyllide reductase subunit N: chlN (NIES3974_48180); light-independent protochlorophyllide reductase subunit B: NIES3974_40340.
* Divinylprotochlorophyllide <=> Protochlorophyllide. Protochlorophyllide + 2 Oxidized ferredoxin <=> Divinylprotochlorophyllide + 2 Reduced ferredoxin + 2 H+ (R11519, EC 1.3.7.13). Catalysed by 3,8-divinyl protochlorophyllide a 8-vinyl-reductase (ferredoxin): NIES3974_27740.
* Heme <=> Heme O. Heme + H2O + trans,trans-Farnesyl diphosphate <=> Heme O + Diphosphate (R07411, EC 2.5.1.141). Catalysed by heme o synthase: NIES3974_08510.
* Heme O <=> Heme A. Heme O + H2O + 2 Acceptor <=> Heme A + 2 Reduced acceptor (R07412, EC 1.17.99.9). Catalysed by heme a synthase: NIES3974_08500.
* Heme <=> Biliverdin. Heme + 6 Reduced ferredoxin + 3 Oxygen + 6 H+ <=> Biliverdin + Fe2+ + CO + 6 Oxidized ferredoxin + 3 H2O (R11579, EC 1.14.15.20). Catalysed by heme oxygenase (biliverdin-producing, ferredoxin): NIES3974_00760.
* Hydroxyproline <=> L-1-Pyrroline-3-hydroxy-5-carboxylate. Hydroxyproline + NAD+ <=> L-1-Pyrroline-3-hydroxy-5-carboxylate + NADH + H+ (R03291, EC 1.5.1.2). Catalysed by pyrroline-5-carboxylate reductase: NIES3974_35330.
* Hydroxyproline <=> L-1-Pyrroline-3-hydroxy-5-carboxylate. Hydroxyproline + NADP+ <=> L-1-Pyrroline-3-hydroxy-5-carboxylate + NADPH + H+ (R03293, EC 1.5.1.2). Catalysed by pyrroline-5-carboxylate reductase: NIES3974_35330.
* alpha-D-Ribose 1-phosphate <=> D-Ribose 5-phosphate (R01057, EC 5.4.2.2). Catalysed by phosphoglucomutase: NIES3974_20360.
* UMP <=> UTP. UTP + H2O <=> UMP + Diphosphate (R00662, EC 3.6.1.-). Catalysed by nucleoside triphosphate pyrophosphatase: maf.
* UMP <=> Uridine. UMP + H2O <=> Uridine + Orthophosphate (R00963, EC 3.1.3.5). Catalysed by 5'/3'-nucleotidase: NIES3974_29540, NIES3974_43980; 5'-nucleotidase / UDP-sugar diphosphatase: NIES3974_23410.
* UMP <=> Uracil. UMP + Diphosphate <=> Uracil + 5-Phospho-alpha-D-ribose 1-diphosphate (R00966, EC 2.4.2.9). Catalysed by uracil phosphoribosyltransferase: NIES3974_00810; pyrimidine operon attenuation protein / uracil phosphoribosyltransferase: NIES3974_33440.
* Thiamin diphosphate <=> Thiamin monophosphate. Thiamin diphosphate + H2O <=> Thiamin monophosphate + Orthophosphate (R00615, EC 3.6.1.-). Catalysed by ribosome biogenesis GTPase / thiamine phosphate phosphatase: NIES3974_20220, NIES3974_25910.
* Thiamin diphosphate <=> Thiamin triphosphate. Thiamin diphosphate + ADP <=> Thiamin triphosphate + AMP (R11319, EC 2.7.4.3). Catalysed by adenylate kinase: NIES3974_06310, NIES3974_16350.
* Inositol 1-phosphate <=> myo-Inositol. Inositol 1-phosphate + H2O <=> myo-Inositol + Orthophosphate (R01185, EC 3.1.3.25). Catalysed by myo-inositol-1(or 4)-monophosphatase: NIES3974_30720, NIES3974_34410.
* Menaquinone <=> Menaquinol. Menaquinone + H+ + NADH <=> Menaquinol + NAD+ (R02964, EC 1.6.5.2). Catalysed by NAD(P)H dehydrogenase (quinone): NIES3974_02080.
* 2-Polyprenyl-6-methoxyphenol <=> 2-Polyprenyl-6-methoxy-1,4-benzoquinone. 2-Polyprenyl-6-methoxyphenol + Oxygen <=> 2-Polyprenyl-6-methoxy-1,4-benzoquinone + H2O (R08773, EC 1.14.13.-). Catalysed by 2-octaprenyl-6-methoxyphenol hydroxylase: NIES3974_37830.
* Links Ubiquinol and Ubiquinone. 2 Ubiquinol + Oxygen + 4 H+ <=> 2 Ubiquinone + 2 H2O + 4 H+ (R11325, EC 7.1.1.7). Catalysed by cytochrome bd ubiquinol oxidase subunit I: NIES3974_14270; cytochrome bd ubiquinol oxidase subunit II: cydB (NIES3974_14280).
* L-Aspartate 4-semialdehyde <=> L-Homocysteine. Hydrogen sulfide + L-Aspartate 4-semialdehyde + 2 Reduced ferredoxin + 2 H+ <=> L-Homocysteine + H2O + 2 Oxidized ferredoxin (R12505, EC 2.8.1.16). Catalysed by L-aspartate semialdehyde sulfurtransferase: NIES3974_18430; L-aspartate semialdehyde sulfurtransferase ferredoxin: NIES3974_36940.
* meso-2,6-Diaminoheptanedioate <=> UDP-N-acetylmuramoyl-L-alanyl-gamma-D-glutamyl-meso-2,6-diaminopimelate. ATP + UDP-N-acetylmuramoyl-L-alanyl-D-glutamate + meso-2,6-Diaminoheptanedioate <=> ADP + Orthophosphate + UDP-N-acetylmuramoyl-L-alanyl-gamma-D-glutamyl-meso-2,6-diaminopimelate (R02788, EC 6.3.2.13). Catalysed by UDP-N-acetylmuramoyl-L-alanyl-D-glutamate--2,6-diaminopimelate ligase: NIES3974_24180.
* UDP-N-acetylmuramoyl-L-alanyl-gamma-D-glutamyl-meso-2,6-diaminopimelate <=> UDP-N-acetylmuramoyl-L-alanyl-D-glutamyl-6-carboxy-L-lysyl-D-alanyl-D-alanine. ATP + UDP-N-acetylmuramoyl-L-alanyl-gamma-D-glutamyl-meso-2,6-diaminopimelate + D-Alanyl-D-alanine <=> ADP + Orthophosphate + UDP-N-acetylmuramoyl-L-alanyl-D-glutamyl-6-carboxy-L-lysyl-D-alanyl-D-alanine (R04617, EC 6.3.2.10). Catalysed by UDP-N-acetylmuramoyl-tripeptide--D-alanyl-D-alanine ligase: NIES3974_37850.
* UDP-N-acetylmuramoyl-L-alanyl-D-glutamyl-6-carboxy-L-lysyl-D-alanyl-D-alanine <=> Undecaprenyl-diphospho-N-acetylmuramoyl-L-alanyl-D-glutamyl-meso-2,6-diaminopimeloyl-D-alanyl-D-alanine. UDP-N-acetylmuramoyl-L-alanyl-D-glutamyl-6-carboxy-L-lysyl-D-alanyl-D-alanine + di-trans,poly-cis-Undecaprenyl phosphate <=> UMP + Undecaprenyl-diphospho-N-acetylmuramoyl-L-alanyl-D-glutamyl-meso-2,6-diaminopimeloyl-D-alanyl-D-alanine (R05630, EC 2.7.8.13). Catalysed by phospho-N-acetylmuramoyl-pentapeptide-transferase: mraY (NIES3974_21770).
* Undecaprenyl-diphospho-N-acetylmuramoyl-L-alanyl-D-glutamyl-meso-2,6-diaminopimeloyl-D-alanyl-D-alanine <=> Undecaprenyl-diphospho-N-acetylmuramoyl-(N-acetylglucosamine)-L-alanyl-D-glutamyl-meso-2,6-diaminopimeloyl-D-alanyl-D-alanine. Undecaprenyl-diphospho-N-acetylmuramoyl-L-alanyl-D-glutamyl-meso-2,6-diaminopimeloyl-D-alanyl-D-alanine + UDP-N-acetyl-alpha-D-glucosamine <=> Undecaprenyl-diphospho-N-acetylmuramoyl-(N-acetylglucosamine)-L-alanyl-D-glutamyl-meso-2,6-diaminopimeloyl-D-alanyl-D-alanine + UDP (R05032, EC 2.4.1.227). Catalysed by UDP-N-acetylglucosamine--N-acetylmuramyl-(pentapeptide) pyrophosphoryl-undecaprenol N-acetylglucosamine transferase: NIES3974_02550.
* UDP-glucose <=> Sucrose. UDP-glucose + D-Fructose <=> UDP + Sucrose (R00806, EC 2.4.1.13). Catalysed by sucrose synthase: NIES3974_05240, NIES3974_21890.
* Cellulose <=> Cellodextrin. Cellulose + H2O <=> Cellulose + Cellodextrin (R11307, EC 3.2.1.4). Catalysed by endoglucanase: NIES3974_19500.
* Cellodextrin <=> Cellobiose (R11308, EC 3.2.1.4). Catalysed by endoglucanase: NIES3974_19500.
* D-Glucuronolactone <=> D-Glucarate. D-Glucuronolactone + NAD+ + 2 H2O <=> D-Glucarate + NADH + H+ (R02957, EC 1.2.1.3). Catalysed by aldehyde dehydrogenase (NAD+): NIES3974_48330.
* 2,5-Dioxopentanoate <=> 2-Oxoglutarate. 2,5-Dioxopentanoate + NAD+ + H2O <=> 2-Oxoglutarate + NADH + H+ (R11768, EC 1.2.1.-). Catalysed by alpha-ketoglutaric semialdehyde dehydrogenase: NIES3974_38730.
* Indole-3-acetaldehyde <=> Indole-3-acetate. Indole-3-acetaldehyde + NAD+ + H2O <=> Indole-3-acetate + NADH + H+ (R02678, EC 1.2.1.3). Catalysed by aldehyde dehydrogenase (NAD+): NIES3974_48330.
* (Indol-3-yl)acetamide <=> Indole-3-acetate. (Indol-3-yl)acetamide + H2O <=> Indole-3-acetate + Ammonia (R03096, EC 3.5.1.4). Catalysed by amidase: NIES3974_21660.
* Nicotinate D-ribonucleotide <=> Nicotinate. Nicotinate D-ribonucleotide + Diphosphate + ADP + Orthophosphate <=> Nicotinate + 5-Phospho-alpha-D-ribose 1-diphosphate + ATP + H2O + H+ (R01724, EC 6.3.4.21). Catalysed by nicotinate phosphoribosyltransferase: NIES3974_21000.
* Nicotinate D-ribonucleotide <=> Nicotinate D-ribonucleoside. Nicotinate D-ribonucleotide + H2O <=> Nicotinate D-ribonucleoside + Orthophosphate (R03346, EC 3.1.3.5). Catalysed by 5'/3'-nucleotidase: NIES3974_29540, NIES3974_43980; 5'-nucleotidase / UDP-sugar diphosphatase: NIES3974_23410.
* NAD+ <=> NADP+. ATP + NAD+ <=> ADP + NADP+ (R00104, EC 2.7.1.23). Catalysed by NAD+ kinase: NIES3974_15440, NIES3974_17600.
* NAD+ <=> NADP+. NADPH + NAD+ + H+ <=> NADP+ + NADH + H+ (R13176, EC 7.1.1.1). Catalysed by proton-translocating NAD(P)+ transhydrogenase subunit alpha: NIES3974_36970, NIES3974_36980; proton-translocating NAD(P)+ transhydrogenase subunit beta: NIES3974_36950.
* dGDP <=> dGTP. dGTP + Pyruvate <=> dGDP + Phosphoenolpyruvate (R01858, EC 2.7.1.40). Catalysed by pyruvate kinase: NIES3974_07350, NIES3974_15110.
* dGDP <=> dGMP. ATP + dGMP <=> ADP + dGDP (R02090, EC 2.7.4.8). Catalysed by guanylate kinase: gmk.
* dCDP <=> dCMP. ATP + dCMP <=> ADP + dCDP (R01665, EC 2.7.4.25). Catalysed by pantoate ligase / CMP/dCMP kinase: panC.
* L-Alanine <=> Pyruvate. L-Alanine + NAD+ + H2O <=> Pyruvate + Ammonia + NADH + H+ (R00396, EC 1.4.1.1). Catalysed by alanine dehydrogenase: ald (NIES3974_27790).
* L-Alanine <=> D-Alanine (R00401, EC 5.1.1.1). Catalysed by alanine racemase: NIES3974_15350.
* 4-Guanidinobutanamide <=> 4-Guanidinobutanoate. 4-Guanidinobutanamide + H2O <=> 4-Guanidinobutanoate + Ammonia (R03180, EC 3.5.1.4). Catalysed by amidase: NIES3974_21660.
* Indole <=> L-Tryptophan. L-Serine + Indole <=> L-Tryptophan + H2O (R00674, EC 4.2.1.20). Catalysed by tryptophan synthase alpha chain: trpA; tryptophan synthase beta chain: NIES3974_08300.
* Pyridoxal phosphate <=> Pyridoxamine phosphate. Pyridoxamine phosphate + H2O + Oxygen <=> Pyridoxal phosphate + Ammonia + Hydrogen peroxide (R00277, EC 1.4.3.5). Catalysed by pyridoxamine 5'-phosphate oxidase: NIES3974_01620, NIES3974_30830.
* D-Glucono-1,5-lactone <=> beta-D-Glucose. beta-D-Glucose + NAD+ <=> D-Glucono-1,5-lactone + NADH + H+ (R01520, EC 1.1.1.47). Catalysed by glucose 1-dehydrogenase: NIES3974_05500.
* D-Glucono-1,5-lactone <=> beta-D-Glucose. beta-D-Glucose + NADP+ <=> D-Glucono-1,5-lactone + NADPH + H+ (R01521, EC 1.1.1.47). Catalysed by glucose 1-dehydrogenase: NIES3974_05500.
* D-Gluconic acid <=> 6-Phospho-D-gluconate. ATP + D-Gluconic acid <=> ADP + 6-Phospho-D-gluconate (R01737, EC 2.7.1.12). Catalysed by gluconokinase: NIES3974_37060.
* O-Phospho-L-serine <=> L-Cysteine. O-Phospho-L-serine + Hydrogen sulfide <=> L-Cysteine + Orthophosphate (R07274, EC 2.5.1.47). Catalysed by cysteine synthase: NIES3974_04060, NIES3974_09050, NIES3974_47460.
* Thiamine <=> 5-(2-Hydroxyethyl)-4-methylthiazole + 4-Amino-5-hydroxymethyl-2-methylpyrimidine. Thiamine + H2O <=> 4-Amino-5-hydroxymethyl-2-methylpyrimidine + 5-(2-Hydroxyethyl)-4-methylthiazole + H+ (R02133, EC 3.5.99.2). Catalysed by thiaminase (transcriptional activator TenA): NIES3974_47270.
* 4-Amino-5-aminomethyl-2-methylpyrimidine <=> 4-Amino-5-hydroxymethyl-2-methylpyrimidine. 4-Amino-5-aminomethyl-2-methylpyrimidine + H2O <=> 4-Amino-5-hydroxymethyl-2-methylpyrimidine + Ammonia (R09993, EC 3.5.99.2). Catalysed by thiaminase (transcriptional activator TenA): NIES3974_47270.
* dTTP <=> dTMP. dTTP + H2O <=> dTMP + Diphosphate (R11323, EC 3.6.1.-). Catalysed by nucleoside triphosphate pyrophosphatase: maf.
* Thymidine <=> dTMP. dTMP + H2O <=> Thymidine + Orthophosphate (R01569, EC 3.1.3.5). Catalysed by 5'/3'-nucleotidase: NIES3974_29540, NIES3974_43980; 5'-nucleotidase / UDP-sugar diphosphatase: NIES3974_23410.
* 7,8-Diaminononanoate <=> 8-Amino-7-(carboxyamino)nonanoate. 7,8-Diaminononanoate + CO2 <=> 8-Amino-7-(carboxyamino)nonanoate (R12933, EC 6.3.3.3). Catalysed by dethiobiotin synthetase: NIES3974_05600.
* Biotin <=> Biotinyl-5'-AMP. ATP + Biotin <=> Diphosphate + Biotinyl-5'-AMP (R01074, EC 6.3.4.15). Catalysed by BirA family transcriptional regulator, biotin operon repressor / biotin---[acetyl-CoA-carboxylase] ligase: NIES3974_33700.
* Biotinyl-5'-AMP <=> Holo-[carboxylase]. Biotinyl-5'-AMP + Apo-[carboxylase] <=> AMP + Holo-[carboxylase] (R05145, EC 6.3.4.15). Catalysed by BirA family transcriptional regulator, biotin operon repressor / biotin---[acetyl-CoA-carboxylase] ligase: NIES3974_33700.
* Starch <=> Dextrin. Starch <=> Dextrin + Maltose (R02112, EC 3.2.1.1, 3.2.1.133). Catalysed by alpha-amylase: NIES3974_25790; cyclomaltodextrinase / maltogenic alpha-amylase / neopullulanase: NIES3974_39440.
* Cyclomaltodextrin <=> Maltodextrin. Cyclomaltodextrin + H2O <=> Maltodextrin (R03122, EC 3.2.1.54). Catalysed by cyclomaltodextrinase / maltogenic alpha-amylase / neopullulanase: NIES3974_39440.
* Maltodextrin <=> Maltose. Maltodextrin + H2O <=> Maltose (R11262, EC 3.2.1.1, 3.2.1.133). Catalysed by alpha-amylase: NIES3974_25790; cyclomaltodextrinase / maltogenic alpha-amylase / neopullulanase: NIES3974_39440.
* Maltose <=> D-Glucose. Amylose + n D-Glucose <=> n Maltose (R05196, EC 2.4.1.25). Catalysed by 4-alpha-glucanotransferase: NIES3974_14760.
* 4a-Hydroxytetrahydrobiopterin <=> Dihydrobiopterin. 4a-Hydroxytetrahydrobiopterin <=> Dihydrobiopterin + H2O (R04734, EC 4.2.1.96). Catalysed by 4a-hydroxytetrahydrobiopterin dehydratase: NIES3974_47490.
* L-Ornithine <=> L-Proline. L-Ornithine <=> L-Proline + Ammonia (R00671, EC 4.3.1.12). Catalysed by arginine dihydrolase / ornithine cyclodeaminase: NIES3974_41170.
* N-Acylsphingosine <=> Glucosylceramide. Glucosylceramide + H2O <=> D-Glucose + N-Acylsphingosine (R01498, EC 3.2.1.45). Catalysed by non-lysosomal glucosylceramidase: NIES3974_29430.
* Reduced FMN <=> Prenylated FMNH2. Dimethylallyl phosphate + Reduced FMN <=> Prenylated FMNH2 + Orthophosphate (R11225, EC 2.5.1.129). Catalysed by flavin prenyltransferase: NIES3974_31570.
